Pathway: Microbial metabolism in diverse environments - Streptococcus agalactiae CNCTC 10/84
KEGG pathway sagn01120
Organism: Streptococcus agalactiae CNCTC 10/84 (Prokaryotes > Bacteria > Bacilli > Streptococcus)
Derived from the reference map by orthology, which does not show that the pathway is active here.
Class: Pathway map

## Pentose phosphate pathway, non-oxidative phase, fructose-6P => ribose-5P (module M00007, complete in this genome)
Step 1: D-Fructose 6-phosphate + D-Glyceraldehyde 3-phosphate <=> D-Erythrose 4-phosphate + D-Xylulose 5-phosphate (R01067, EC 2.2.1.1). Catalysed by transketolase: W903_0262, W903_0263, tkt (W903_0334).
Step 2: D-Erythrose 4-phosphate + D-Fructose 6-phosphate <=> Sedoheptulose 7-phosphate + D-Glyceraldehyde 3-phosphate. Sedoheptulose 7-phosphate + D-Glyceraldehyde 3-phosphate <=> D-Erythrose 4-phosphate + D-Fructose 6-phosphate (R08575, EC 2.2.1.2). Catalysed by transaldolase: fsa (W903_1799).
Step 3: Sedoheptulose 7-phosphate + D-Glyceraldehyde 3-phosphate <=> D-Ribose 5-phosphate + D-Xylulose 5-phosphate (R01641, EC 2.2.1.1). Catalysed by transketolase: W903_0262, W903_0263, tkt.
Step 4: D-Xylulose 5-phosphate <=> D-Ribulose 5-phosphate. D-Ribulose 5-phosphate <=> D-Xylulose 5-phosphate (R01529, EC 5.1.3.1). Catalysed by ribulose-phosphate 3-epimerase: rpe (W903_1766).
Step 5: D-Ribulose 5-phosphate <=> D-Ribose 5-phosphate. D-Ribose 5-phosphate <=> D-Ribulose 5-phosphate (R01056, EC 5.3.1.6). Catalysed by ribose 5-phosphate isomerase A: rpiA (W903_1266).

## Ascorbate degradation, ascorbate => D-xylulose-5P (module M00550, complete in this genome)
Step 1: Ascorbate <=> L-Ascorbate 6-phosphate. Protein N(pi)-phospho-L-histidine + Ascorbate <=> Protein histidine + L-Ascorbate 6-phosphate (R07671, EC 2.7.1.194). Catalysed by ascorbate PTS system EIIA or EIIAB component: ulaC (W903_1803); ascorbate PTS system EIIB component: W903_0260, ulaB (W903_1804); ascorbate PTS system EIIC component: W903_0261, W903_1805.
Step 2: L-Ascorbate 6-phosphate <=> 3-Dehydro-L-gulonate 6-phosphate. L-Ascorbate 6-phosphate + H2O <=> 3-Dehydro-L-gulonate 6-phosphate (R07677, EC 3.1.1.-). Catalysed by L-ascorbate 6-phosphate lactonase: W903_1790.
Step 3: 3-Dehydro-L-gulonate 6-phosphate <=> L-Xylulose 5-phosphate. 3-Dehydro-L-gulonate 6-phosphate + H+ <=> L-Xylulose 5-phosphate + CO2 (R07125, EC 4.1.1.85). Catalysed by 3-dehydro-L-gulonate-6-phosphate decarboxylase: W903_1802.
Step 4: L-Xylulose 5-phosphate <=> L-Ribulose 5-phosphate. L-Ribulose 5-phosphate <=> L-Xylulose 5-phosphate (R03244, EC 5.1.3.22). Catalysed by L-ribulose-5-phosphate 3-epimerase: W903_1801.
Step 5: L-Ribulose 5-phosphate <=> D-Xylulose 5-phosphate (R05850, EC 5.1.3.4). Catalysed by L-ribulose-5-phosphate 4-epimerase: W903_1800.

## Phosphate acetyltransferase-acetate kinase pathway, acetyl-CoA => acetate (module M00579, complete in this genome)
Step 1: Acetyl-CoA <=> Acetyl phosphate. Acetyl-CoA + Orthophosphate <=> CoA + Acetyl phosphate (R00230, EC 2.3.1.8). Catalysed by phosphate acetyltransferase: pta (W903_1176).
Step 2: Acetyl phosphate <=> Acetate. ATP + Acetate <=> ADP + Acetyl phosphate (R00315, EC 2.7.2.1). Catalysed by acetate kinase: ackA (W903_0235).

## Reductive pentose phosphate cycle (Calvin cycle) (module M00165, partly present)
Step 1: CO2 + D-Ribulose 1,5-bisphosphate <=> 3-Phospho-D-glycerate. Reaction R00024. No gene is listed for this step.
Step 2: 3-Phospho-D-glycerate <=> 3-Phospho-D-glyceroyl phosphate. ATP + 3-Phospho-D-glycerate <=> ADP + 3-Phospho-D-glyceroyl phosphate (R01512, EC 2.7.2.3). Catalysed by phosphoglycerate kinase: W903_1756.
Step 3: 3-Phospho-D-glyceroyl phosphate <=> D-Glyceraldehyde 3-phosphate. D-Glyceraldehyde 3-phosphate + Orthophosphate + NAD+ <=> 3-Phospho-D-glyceroyl phosphate + NADH + H+ (R01061, EC 1.2.1.12). Catalysed by glyceraldehyde 3-phosphate dehydrogenase (phosphorylating): gap (W903_1758).
Step 4: D-Glyceraldehyde 3-phosphate <=> Glycerone phosphate (R01015, EC 5.3.1.1). Catalysed by triosephosphate isomerase (TIM): tpiA (W903_0848).
Step 5: D-Glyceraldehyde 3-phosphate + Glycerone phosphate <=> D-Fructose 1,6-bisphosphate. D-Fructose 1,6-bisphosphate <=> Glycerone phosphate + D-Glyceraldehyde 3-phosphate (R01068, EC 4.1.2.13). Catalysed by fructose-bisphosphate aldolase, class II: fba (W903_0185).
Step 6: D-Fructose 1,6-bisphosphate <=> D-Fructose 6-phosphate. D-Fructose 1,6-bisphosphate + H2O <=> D-Fructose 6-phosphate + Orthophosphate (R00762, EC 3.1.3.11). Catalysed by fructose-1,6-bisphosphatase III: fbp (W903_0693).
Step 7: D-Fructose 6-phosphate + D-Glyceraldehyde 3-phosphate <=> D-Erythrose 4-phosphate + D-Xylulose 5-phosphate. Reaction R01067 (W903_0262, W903_0263, tkt), as in step 1 of module M00007.
Step 8: D-Erythrose 4-phosphate + Glycerone phosphate <=> Sedoheptulose 1,7-bisphosphate. Sedoheptulose 1,7-bisphosphate <=> Glycerone phosphate + D-Erythrose 4-phosphate (R01829, EC 4.1.2.13). Catalysed by fructose-bisphosphate aldolase, class II: fba.
Step 9: From the product of step 7: D-Erythrose 4-phosphate + D-Fructose 6-phosphate <=> Sedoheptulose 7-phosphate + D-Glyceraldehyde 3-phosphate. Reaction R08575 (fsa), as in step 2 of module M00007.
Step 10: From the product of step 8: Sedoheptulose 1,7-bisphosphate <=> Sedoheptulose 7-phosphate. Reaction R01845. No gene is listed for this step.
Step 11: Sedoheptulose 7-phosphate + D-Glyceraldehyde 3-phosphate <=> D-Ribose 5-phosphate + D-Xylulose 5-phosphate. Reaction R01641 (W903_0262, W903_0263, tkt), as in step 3 of module M00007.
Step 12: D-Ribose 5-phosphate <=> D-Ribulose 5-phosphate. Reaction R01056 (rpiA), as in step 5 of module M00007.
Step 13: From the product of step 11: D-Xylulose 5-phosphate <=> D-Ribulose 5-phosphate. Reaction R01529 (rpe), as in step 4 of module M00007.
Step 14: D-Ribulose 5-phosphate <=> D-Ribulose 1,5-bisphosphate. Reaction R01523. No gene is listed for this step.

## Pentose phosphate pathway (Pentose phosphate cycle) (module M00004, partly present)
Step 1: beta-D-Glucose 6-phosphate <=> D-Glucono-1,5-lactone 6-phosphate. Reaction R02736 or R10907. No gene is listed for this step.
Step 2: D-Glucono-1,5-lactone 6-phosphate <=> 6-Phospho-D-gluconate. Reaction R02035. No gene is listed for this step.
Step 3: 6-Phospho-D-gluconate <=> D-Ribulose 5-phosphate. Reaction R01528 or R10221. No gene is listed for this step.
Step 4: D-Ribulose 5-phosphate <=> D-Xylulose 5-phosphate. Reaction R01529 (rpe), as in step 4 of module M00007.
Step 5: From the product of step 3: D-Ribulose 5-phosphate <=> D-Ribose 5-phosphate. Reaction R01056 (rpiA), as in step 5 of module M00007.
Step 6: D-Ribose 5-phosphate + D-Xylulose 5-phosphate <=> Sedoheptulose 7-phosphate + D-Glyceraldehyde 3-phosphate. Reaction R01641 (W903_0262, W903_0263, tkt), as in step 3 of module M00007.
Step 7: Sedoheptulose 7-phosphate + D-Glyceraldehyde 3-phosphate <=> D-Erythrose 4-phosphate + D-Fructose 6-phosphate. Reaction R08575 (fsa), as in step 2 of module M00007.
Step 8: D-Erythrose 4-phosphate + D-Xylulose 5-phosphate <=> D-Fructose 6-phosphate + D-Glyceraldehyde 3-phosphate. Reaction R01067 (W903_0262, W903_0263, tkt), as in step 1 of module M00007.
Step 9: D-Fructose 6-phosphate <=> alpha-D-Glucose 6-phosphate. alpha-D-Glucose 6-phosphate <=> D-Fructose 6-phosphate (R13199, EC 5.3.1.9). Catalysed by glucose-6-phosphate isomerase: W903_0497.
Step 10: alpha-D-Glucose 6-phosphate <=> beta-D-Glucose 6-phosphate (R02739, EC 5.3.1.9). Catalysed by glucose-6-phosphate isomerase: W903_0497.

## Semi-phosphorylative Entner-Doudoroff pathway, gluconate => glycerate-3P (module M00308, partly present)
Step 1: D-Gluconic acid <=> 2-Dehydro-3-deoxy-D-gluconate. Reaction R01538. No gene is listed for this step.
Step 2: 2-Dehydro-3-deoxy-D-gluconate <=> 2-Dehydro-3-deoxy-6-phospho-D-gluconate. ATP + 2-Dehydro-3-deoxy-D-gluconate <=> ADP + 2-Dehydro-3-deoxy-6-phospho-D-gluconate (R01541, EC 2.7.1.45). Catalysed by 2-dehydro-3-deoxygluconokinase: W903_0783, W903_1843.
Step 3: 2-Dehydro-3-deoxy-6-phospho-D-gluconate <=> D-Glyceraldehyde 3-phosphate + Pyruvate (R05605, EC 4.1.2.14). Catalysed by 2-dehydro-3-deoxyphosphogluconate aldolase / (4S)-4-hydroxy-2-oxoglutarate aldolase: W903_0786, W903_1844.
Step 4: D-Glyceraldehyde 3-phosphate <=> 3-Phospho-D-glyceroyl phosphate. Reaction R01061 (gap), as in step 3 of module M00165.
Step 5: 3-Phospho-D-glyceroyl phosphate <=> 3-Phospho-D-glycerate. Reaction R01512 (W903_1756), as in step 2 of module M00165.

## C4-dicarboxylic acid cycle, NADP - malic enzyme type (module M00172, partly present)
Step 1: Phosphoenolpyruvate <=> Oxaloacetate. Orthophosphate + Oxaloacetate <=> H2O + Phosphoenolpyruvate + CO2 (R00345, EC 4.1.1.31). Catalysed by phosphoenolpyruvate carboxylase: W903_0845.
Step 2: Oxaloacetate <=> (S)-Malate. Reaction R00343. No gene is listed for this step.
Step 3: (S)-Malate <=> Pyruvate + CO2. Reaction R00216. No gene is listed for this step.
Step 4: Pyruvate <=> Phosphoenolpyruvate. ATP + Pyruvate + Orthophosphate <=> AMP + Phosphoenolpyruvate + Diphosphate (R00206, EC 2.7.9.1). Catalysed by pyruvate, orthophosphate dikinase: ppdK (W903_1661).

## Further reactions
* Acetyl-CoA <=> Malonyl-CoA. ATP + Acetyl-CoA + HCO3- <=> ADP + Orthophosphate + Malonyl-CoA (R00742, EC 6.4.1.2). Catalysed by acetyl-CoA carboxylase, biotin carboxylase subunit: accC (W903_0410); acetyl-CoA carboxylase carboxyl transferase subunit alpha: accA (W903_0412); acetyl-CoA carboxylase carboxyl transferase subunit beta: accD (W903_0411); acetyl-CoA carboxylase biotin carboxyl carrier protein: accB (W903_0408).
* Acetoacetyl-CoA <=> Acetyl-CoA. 2 Acetyl-CoA <=> CoA + Acetoacetyl-CoA (R00238, EC 2.3.1.9). Catalysed by acetyl-CoA C-acetyltransferase: W903_0589.
* Catechol <=> 2-Hydroxymuconate semialdehyde. Catechol + Oxygen <=> 2-Hydroxymuconate semialdehyde (R00816, EC 1.13.11.2). Catalysed by catechol 2,3-dioxygenase: W903_1984.
* 2-Hydroxymuconate <=> gamma-Oxalocrotonate (R03966, EC 5.3.2.6). Catalysed by 4-oxalocrotonate tautomerase: W903_1164.
* Acetaldehyde <=> Acetyl-CoA. Acetaldehyde + CoA + NAD+ <=> Acetyl-CoA + NADH + H+ (R00228, EC 1.2.1.10). Catalysed by acetaldehyde dehydrogenase / alcohol dehydrogenase: W903_0089.
* 4-Methylcatechol <=> 2-Hydroxy-5-methyl-cis,cis-muconic semialdehyde. 4-Methylcatechol + Oxygen <=> 2-Hydroxy-5-methyl-cis,cis-muconic semialdehyde (R05295, EC 1.13.11.2). Catalysed by catechol 2,3-dioxygenase: W903_1984.
* 2-Hydroxy-5-methyl-cis,cis-muconate <=> 2-Oxo-5-methyl-cis-muconate (R05389, EC 5.3.2.6). Catalysed by 4-oxalocrotonate tautomerase: W903_1164.
* 2-Oxoglutarate <=> L-Glutamate. L-Glutamate + NADP+ + H2O <=> 2-Oxoglutarate + Ammonia + NADPH + H+ (R00248, EC 1.4.1.4). Catalysed by glutamate dehydrogenase (NADP+): W903_1348.
* 5-Oxopentanoate <=> Glutarate. 5-Oxopentanoate + NAD+ + H2O <=> Glutarate + NADH + H+ (R02401, EC 1.2.1.20). Catalysed by succinate-semialdehyde dehydrogenase / glutarate-semialdehyde dehydrogenase: ssdh (W903_1207).
* Glycine <=> L-Serine. 5,10-Methylenetetrahydrofolate + Glycine + H2O <=> Tetrahydrofolate + L-Serine (R00945, EC 2.1.2.1). Catalysed by glycine hydroxymethyltransferase: W903_1159.
* D-Glycerate <=> 2-Phospho-D-glycerate. D-Glycerate + ATP <=> 2-Phospho-D-glycerate + ADP (R08572, EC 2.7.1.165). Catalysed by glycerate 2-kinase: W903_0885.
* 2-Phospho-D-glycerate <=> Phosphoenolpyruvate. 2-Phospho-D-glycerate <=> Phosphoenolpyruvate + H2O (R00658, EC 4.2.1.11). Catalysed by enolase 1/2/3: eno (W903_0740).
* (3S)-3-Hydroxyadipyl-CoA <=> 3-Oxoadipyl-CoA. (3S)-3-Hydroxyadipyl-CoA + NAD+ <=> 3-Oxoadipyl-CoA + NADH + H+ (R06941, EC 1.1.1.157). Catalysed by 3-hydroxybutyryl-CoA dehydrogenase: W903_1664.
* Formate + Tetrahydrofolate <=> 10-Formyltetrahydrofolate. Tetrahydrofolate + Formate + ATP <=> ADP + Orthophosphate + 10-Formyltetrahydrofolate (R00943, EC 6.3.4.3). Catalysed by formate--tetrahydrofolate ligase: W903_1143.
* 10-Formyltetrahydrofolate <=> 5,10-Methenyltetrahydrofolate. 5,10-Methenyltetrahydrofolate + H2O <=> 10-Formyltetrahydrofolate + H+ (R01655, EC 3.5.4.9). Catalysed by methylenetetrahydrofolate dehydrogenase (NADP+) / methenyltetrahydrofolate cyclohydrolase: W903_0615.
* 5,10-Methenyltetrahydrofolate <=> 5,10-Methylenetetrahydrofolate. 5,10-Methylenetetrahydrofolate + NADP+ <=> 5,10-Methenyltetrahydrofolate + NADPH (R01220, EC 1.5.1.5). Catalysed by methylenetetrahydrofolate dehydrogenase (NADP+) / methenyltetrahydrofolate cyclohydrolase: W903_0615.
* 5,10-Methylenetetrahydrofolate <=> 5-Methyltetrahydrofolate. 5-Methyltetrahydrofolate + NAD+ <=> 5,10-Methylenetetrahydrofolate + NADH + H+ (R07168, EC 1.5.1.54). Catalysed by methionine synthase / methylenetetrahydrofolate reductase (NADH): W903_1954.
* L-Aspartate <=> 4-Phospho-L-aspartate. ATP + L-Aspartate <=> ADP + 4-Phospho-L-aspartate (R00480, EC 2.7.2.4). Catalysed by aspartate kinase: W903_0398.
* 4-Phospho-L-aspartate <=> L-Aspartate 4-semialdehyde. L-Aspartate 4-semialdehyde + Orthophosphate + NADP+ <=> 4-Phospho-L-aspartate + NADPH + H+ (R02291, EC 1.2.1.11). Catalysed by aspartate-semialdehyde dehydrogenase: asd (W903_1140).
* D-Galacturonate <=> D-Tagaturonate (R01983, EC 5.3.1.12). Catalysed by glucuronate isomerase: W903_0787.
* D-Fructose 6-phosphate <=> D-Fructose 1,6-bisphosphate. ATP + D-Fructose 6-phosphate <=> ADP + D-Fructose 1,6-bisphosphate (R00756, EC 2.7.1.11). Catalysed by 6-phosphofructokinase 1: pfkA (W903_1008).
* Pyruvate <=> Phosphoenolpyruvate. ATP + Pyruvate <=> ADP + Phosphoenolpyruvate (R00200, EC 2.7.1.40). Catalysed by pyruvate kinase: pyk (W903_1009).
* Pyruvate <=> Acetyl-CoA. Pyruvate + CoA + NAD+ <=> Acetyl-CoA + CO2 + NADH + H+ (R00209, EC 1.2.1.104). Catalysed by pyruvate dehydrogenase E1 component subunit alpha: W903_0969; pyruvate dehydrogenase E1 component subunit beta: W903_0970; dihydrolipoyl dehydrogenase: lpdA (W903_0972); pyruvate dehydrogenase E2 component (dihydrolipoyllysine-residue acetyltransferase): W903_0971.
* Pyruvate <=> Acetyl-CoA. Acetyl-CoA + Formate <=> CoA + Pyruvate (R00212, EC 2.3.1.54). Catalysed by formate C-acetyltransferase: pflB (W903_1716).
* Succinate semialdehyde <=> Succinate. Succinate semialdehyde + NAD+ + H2O <=> Succinate + NADH + H+ (R00713, EC 1.2.1.16). Catalysed by succinate-semialdehyde dehydrogenase / glutarate-semialdehyde dehydrogenase: ssdh.
* Succinate semialdehyde <=> Succinate. Succinate semialdehyde + NADP+ + H2O <=> Succinate + NADPH + H+ (R00714, EC 1.2.1.16, 1.2.1.79). Catalysed by succinate-semialdehyde dehydrogenase / glutarate-semialdehyde dehydrogenase: ssdh.
* (S)-3-Hydroxybutanoyl-CoA <=> Acetoacetyl-CoA. (S)-3-Hydroxybutanoyl-CoA + NADP+ <=> Acetoacetyl-CoA + NADPH + H+ (R01976, EC 1.1.1.157). Catalysed by 3-hydroxybutyryl-CoA dehydrogenase: W903_1664.
* 2-Oxoglutarate <=> Succinyl-CoA. 2-Oxoglutarate + CoA + NAD+ <=> Succinyl-CoA + CO2 + NADH + H+ (R08549, EC 1.2.1.105). Catalysed by dihydrolipoyl dehydrogenase: lpdA.
* 3-Phospho-D-glycerate <=> 3-Phosphonooxypyruvate. 3-Phospho-D-glycerate + NAD+ <=> 3-Phosphonooxypyruvate + NADH + H+ (R01513, EC 1.1.1.95). Catalysed by D-3-phosphoglycerate dehydrogenase / 2-oxoglutarate reductase: W903_1566.
* D-Glyceraldehyde 3-phosphate <=> 3-Phospho-D-glycerate. D-Glyceraldehyde 3-phosphate + NADP+ + H2O <=> 3-Phospho-D-glycerate + NADPH + H+ (R01058, EC 1.2.1.9). Catalysed by glyceraldehyde-3-phosphate dehydrogenase (NADP+): gapN (W903_0914).
* D-Fructose 6-phosphate <=> D-Erythrose 4-phosphate. D-Fructose 6-phosphate + Orthophosphate <=> Acetyl phosphate + D-Erythrose 4-phosphate + H2O (R00761, EC 4.1.2.22). Catalysed by xylulose-5-phosphate/fructose-6-phosphate phosphoketolase: xpkA (W903_1789).
* D-Ribose 5-phosphate <=> 5-Phospho-alpha-D-ribose 1-diphosphate. ATP + D-Ribose 5-phosphate <=> AMP + 5-Phospho-alpha-D-ribose 1-diphosphate (R01049, EC 2.7.6.1). Catalysed by ribose-phosphate pyrophosphokinase: prs (W903_0051), prs2 (W903_1181).
* L-Serine <=> O-Acetyl-L-serine. L-Serine + Acetyl-CoA <=> O-Acetyl-L-serine + CoA (R00586, EC 2.3.1.30). Catalysed by serine O-acetyltransferase: cysE (W903_0268).
* Hydrogen sulfide + O-Acetyl-L-serine <=> Acetate + L-Cysteine. O-Acetyl-L-serine + Hydrogen sulfide <=> L-Cysteine + Acetate (R00897, EC 2.5.1.47). Catalysed by cysteine synthase: cysK (W903_0388).
* L-Serine <=> 5,10-Methylenetetrahydromethanopterin. L-Serine + 5,6,7,8-Tetrahydromethanopterin <=> 5,10-Methylenetetrahydromethanopterin + Glycine + H2O (R09099, EC 2.1.2.1). Catalysed by glycine hydroxymethyltransferase: W903_1159.
* 2-Phospho-D-glycerate <=> 3-Phospho-D-glycerate (R01518, EC 5.4.2.11). Catalysed by 2,3-bisphosphoglycerate-dependent phosphoglycerate mutase: W903_0849, W903_1935.
* alpha-D-Glucose 6-phosphate <=> beta-D-Fructose 6-phosphate (R02740, EC 5.3.1.9). Catalysed by glucose-6-phosphate isomerase: W903_0497.
* 2,3-Dihydroxytoluene <=> 2-Hydroxy-6-keto-2,4-heptadienoate. 2,3-Dihydroxytoluene + Oxygen <=> 2-Hydroxy-6-keto-2,4-heptadienoate (R04089, EC 1.13.11.2). Catalysed by catechol 2,3-dioxygenase: W903_1984.
* Ammonia <=> L-Glutamine. ATP + L-Glutamate + Ammonia <=> ADP + Orthophosphate + L-Glutamine (R00253, EC 6.3.1.2). Catalysed by glutamine synthetase: glnA (W903_1753).
* Acrylic acid <=> Acrylamide. Acrylic acid + Ammonia <=> Acrylamide + H2O (R05551, EC 3.5.1.4). Catalysed by amidase: W903_1487, W903_1607.
* 3'-Phosphoadenylyl sulfate <=> Adenylyl sulfate. 3'-Phosphoadenylyl sulfate + H2O <=> Adenylyl sulfate + Orthophosphate (R00508, EC 3.1.3.7). Catalysed by bifunctional oligoribonuclease and PAP phosphatase NrnA: W903_0713.
* Carbamoyl phosphate <=> Ammonia + CO2. ATP + Ammonia + HCO3- <=> ADP + Carbamoyl phosphate + H2O (R00150, EC 2.7.2.2). Catalysed by carbamate kinase: W903_2028, W903_2070.
* D-Glucose 1-phosphate <=> UDP-glucose. UTP + D-Glucose 1-phosphate <=> Diphosphate + UDP-glucose (R00289, EC 2.7.7.9). Catalysed by UTP--glucose-1-phosphate uridylyltransferase: galU (W903_0501).
* O-Phospho-L-serine <=> L-Serine. O-Phospho-L-serine + H2O <=> L-Serine + Orthophosphate (R00582, EC 3.1.3.3). Catalysed by phosphoserine phosphatase: serB (W903_0737).
* (R)-Lactate <=> Pyruvate. (R)-Lactate + NAD+ <=> Pyruvate + NADH + H+ (R00704, EC 1.1.1.28). Catalysed by D-lactate dehydrogenase: ldhD (W903_0781).
* Ethanol <=> Acetaldehyde. Ethanol + NAD+ <=> Acetaldehyde + NADH + H+ (R00754, EC 1.1.1.1). Catalysed by acetaldehyde dehydrogenase / alcohol dehydrogenase: W903_0089; alcohol dehydrogenase, propanol-preferring: W903_0090.
* D-Fructose 1-phosphate <=> Glycerone phosphate. D-Fructose 1-phosphate <=> Glycerone phosphate + D-Glyceraldehyde (R02568, EC 4.1.2.13). Catalysed by fructose-bisphosphate aldolase, class II: fba.
* alpha-D-Glucose <=> beta-D-Glucose (R01602, EC 5.1.3.3). Catalysed by aldose 1-epimerase: W903_0559.
* beta-D-Glucose <=> beta-D-Glucose 6-phosphate. ATP + beta-D-Glucose <=> ADP + beta-D-Glucose 6-phosphate (R01600, EC 2.7.1.2). Catalysed by glucokinase: W903_0594.
* alpha-D-Glucose <=> alpha-D-Glucose 6-phosphate. ATP + alpha-D-Glucose <=> ADP + alpha-D-Glucose 6-phosphate (R01786, EC 2.7.1.2). Catalysed by glucokinase: W903_0594.
* D-Glucose 1-phosphate <=> alpha-D-Glucose 6-phosphate (R00959, EC 5.4.2.2). Catalysed by phosphoglucomutase: W903_0614, W903_1154.
* Butanal <=> Butanoyl-CoA. Butanal + CoA + NAD+ <=> Butanoyl-CoA + NADH + H+ (R01172, EC 1.2.1.10). Catalysed by acetaldehyde dehydrogenase / alcohol dehydrogenase: W903_0089.
* Benzoyl phosphate <=> Benzoate. Benzoyl phosphate + H2O <=> Benzoate + Orthophosphate (R01421, EC 3.6.1.7). Catalysed by acylphosphatase: W903_1603.
* D-Glucuronate <=> D-Fructuronate (R01482, EC 5.3.1.12). Catalysed by glucuronate isomerase: W903_0787.
* L-Homoserine <=> O-Phospho-L-homoserine. ATP + L-Homoserine <=> ADP + O-Phospho-L-homoserine (R01771, EC 2.7.1.39). Catalysed by homoserine kinase: thrB (W903_1203).
* O-Phospho-L-homoserine <=> L-Threonine. O-Phospho-L-homoserine + H2O <=> L-Threonine + Orthophosphate (R01466, EC 4.2.3.1). Catalysed by threonine synthase: thrC (W903_0091).
* L-Threonine <=> Glycine. L-Threonine <=> Glycine + Acetaldehyde (R00751, EC 4.1.2.48). Catalysed by threonine aldolase: W903_1746.
* L-Homoserine <=> L-Aspartate 4-semialdehyde. L-Homoserine + NAD+ <=> L-Aspartate 4-semialdehyde + NADH + H+ (R01773, EC 1.1.1.3). Catalysed by homoserine dehydrogenase: W903_1204.
* L-Homoserine <=> L-Aspartate 4-semialdehyde. L-Homoserine + NADP+ <=> L-Aspartate 4-semialdehyde + NADPH + H+ (R01775, EC 1.1.1.3). Catalysed by homoserine dehydrogenase: W903_1204.
* L-Rhamnulose 1-phosphate <=> (S)-Lactaldehyde + Glycerone phosphate. L-Rhamnulose 1-phosphate <=> Glycerone phosphate + (S)-Lactaldehyde (R02263, EC 4.1.2.19). Catalysed by rhamnulose-1-phosphate aldolase: W903_0546.
* (S)-Lactate <=> Pyruvate. (S)-Lactate + NAD+ <=> Pyruvate + NADH + H+ (R00703, EC 1.1.1.27). Catalysed by L-lactate dehydrogenase: W903_0186, W903_1026.
* N-Succinyl-LL-2,6-diaminoheptanedioate <=> LL-2,6-Diaminoheptanedioate. N-Succinyl-LL-2,6-diaminoheptanedioate + H2O <=> Succinate + LL-2,6-Diaminoheptanedioate (R02734, EC 3.5.1.18). Catalysed by succinyl-diaminopimelate desuccinylase: W903_1634.
* D-Fructose <=> D-Fructose 1-phosphate. Protein N(pi)-phospho-L-histidine + D-Fructose <=> Protein histidine + D-Fructose 1-phosphate (R03232, EC 2.7.1.202). Catalysed by fructose PTS system EIIBC or EIIC component: fruA (W903_1360).
* 2-Carboxy-2,5-dihydro-5-oxofuran-2-acetate <=> 2-Oxo-2,3-dihydrofuran-5-acetate. 2-Carboxy-2,5-dihydro-5-oxofuran-2-acetate <=> 2-Oxo-2,3-dihydrofuran-5-acetate + CO2 (R03470, EC 4.1.1.44). Catalysed by 4-carboxymuconolactone decarboxylase: W903_0528.
* O-Phospho-L-serine <=> 3-Phosphonooxypyruvate. O-Phospho-L-serine + 2-Oxoglutarate <=> 3-Phosphonooxypyruvate + L-Glutamate (R04173, EC 2.6.1.52). Catalysed by phosphoserine aminotransferase: serC (W903_1568).
* 3-Sulfocatechol <=> 2-Hydroxymuconate. 3-Sulfocatechol + Oxygen + H2O <=> 2-Hydroxymuconate + Sulfite (R07795, EC 1.13.11.2). Catalysed by catechol 2,3-dioxygenase: W903_1984.
* trans-3-Chloro-2-propene-1-ol <=> trans-3-Chloroallyl aldehyde. trans-3-Chloro-2-propene-1-ol + NAD+ <=> trans-3-Chloroallyl aldehyde + NADH + H+ (R05233, EC 1.1.1.1). Catalysed by acetaldehyde dehydrogenase / alcohol dehydrogenase: W903_0089; alcohol dehydrogenase, propanol-preferring: W903_0090.
* cis-3-Chloro-2-propene-1-ol <=> cis-3-Chloroallyl aldehyde. cis-3-Chloro-2-propene-1-ol + NAD+ <=> cis-3-Chloroallyl aldehyde + NADH + H+ (R05234, EC 1.1.1.1). Catalysed by acetaldehyde dehydrogenase / alcohol dehydrogenase: W903_0089; alcohol dehydrogenase, propanol-preferring: W903_0090.
* 3-Vinylcatechol <=> 2-Hydroxy-6-oxoocta-2,4,7-trienoate. 3-Vinylcatechol + Oxygen <=> 2-Hydroxy-6-oxoocta-2,4,7-trienoate (R05404, EC 1.13.11.2). Catalysed by catechol 2,3-dioxygenase: W903_1984.
* 4-Chlorocatechol <=> 5-Chloro-2-hydroxymuconic semialdehyde. 4-Chlorocatechol + Oxygen <=> 5-Chloro-2-hydroxymuconic semialdehyde (R05406, EC 1.13.11.2). Catalysed by catechol 2,3-dioxygenase: W903_1984.
* D-Mannonate <=> 2-Dehydro-3-deoxy-D-gluconate. D-Mannonate <=> 2-Dehydro-3-deoxy-D-gluconate + H2O (R05606, EC 4.2.1.8). Catalysed by mannonate dehydratase: uxuA (W903_0788).
* 1-Hydroxymethylnaphthalene <=> 1-Naphthaldehyde. 1-Hydroxymethylnaphthalene + NAD+ <=> 1-Naphthaldehyde + NADH + H+ (R06917, EC 1.1.1.1). Catalysed by acetaldehyde dehydrogenase / alcohol dehydrogenase: W903_0089; alcohol dehydrogenase, propanol-preferring: W903_0090.
* (2-Naphthyl)methanol <=> 2-Naphthaldehyde. (2-Naphthyl)methanol + NAD+ <=> 2-Naphthaldehyde + NADH + H+ (R06927, EC 1.1.1.1). Catalysed by acetaldehyde dehydrogenase / alcohol dehydrogenase: W903_0089; alcohol dehydrogenase, propanol-preferring: W903_0090.
* 2-Phenylacetamide <=> Phenylacetic acid. 2-Phenylacetamide + H2O <=> Phenylacetic acid + Ammonia (R02540, EC 3.5.1.4). Catalysed by amidase: W903_1487, W903_1607.
* Benzamide <=> Benzoate. Benzamide + H2O <=> Benzoate + Ammonia (R05590, EC 3.5.1.4). Catalysed by amidase: W903_1487, W903_1607.
* scyllo-Inositol <=> 2,4,6/3,5-Pentahydroxycyclohexanone. scyllo-Inositol + NADP+ <=> 2,4,6/3,5-Pentahydroxycyclohexanone + NADPH + H+ (R09954, EC 1.1.1.-). Catalysed by scyllo-inositol 2-dehydrogenase (NADP+): W903_1545.

## Modules complete in this genome
* Pentose phosphate pathway, non-oxidative phase, fructose-6P => ribose-5P (M00007)
* Ascorbate degradation, ascorbate => D-xylulose-5P (M00550)
* Phosphate acetyltransferase-acetate kinase pathway, acetyl-CoA => acetate (M00579)
